Arginine and proline metabolism - Campylobacter coli RM4661
KEGG pathway ccy00330
Organism: Campylobacter coli RM4661 (Prokaryotes > Bacteria > Campylobacterota > Campylobacter)
Genes are placed on KEGG's reference pathway by orthology. The organism may not use every step.
Class: Metabolism > Amino acid metabolism

## Proline biosynthesis, glutamate => proline (module M00015, complete in this genome)
(1) L-Glutamate => L-Glutamyl 5-phosphate. ATP + L-Glutamate <=> ADP + L-Glutamyl 5-phosphate (R00239, EC 2.7.2.11). Catalysed by glutamate 5-kinase: YSS_09475.
(2) L-Glutamyl 5-phosphate => L-Glutamate 5-semialdehyde. L-Glutamate 5-semialdehyde + Orthophosphate + NADP+ <=> L-Glutamyl 5-phosphate + NADPH + H+ (R03313, EC 1.2.1.41). Catalysed by glutamate-5-semialdehyde dehydrogenase: YSS_02595.
(3) L-Glutamate 5-semialdehyde <=> (S)-1-Pyrroline-5-carboxylate. L-Glutamate 5-semialdehyde <=> (S)-1-Pyrroline-5-carboxylate + H2O (R03314). Non-enzymatic.
(4) (S)-1-Pyrroline-5-carboxylate <=> L-Proline. L-Proline + NADP+ <=> (S)-1-Pyrroline-5-carboxylate + NADPH + H+ (R01251, EC 1.5.1.2). Catalysed by pyrroline-5-carboxylate reductase: YSS_05830.

## Proline degradation, proline => glutamate (module M00970, complete in this genome)
(1) L-Proline => (S)-1-Pyrroline-5-carboxylate. L-Proline + Quinone <=> (S)-1-Pyrroline-5-carboxylate + Hydroquinone (R01253, EC 1.5.5.2). Catalysed by RHH-type transcriptional regulator, proline utilization regulon repressor / proline dehydrogenase / delta 1-pyrroline-5-carboxylate dehydrogenase: YSS_08020.
(2) (S)-1-Pyrroline-5-carboxylate <=> L-Glutamate 5-semialdehyde. L-Glutamate 5-semialdehyde <=> (S)-1-Pyrroline-5-carboxylate + H2O (R03314). Non-enzymatic.
(3) L-Glutamate 5-semialdehyde => L-Glutamate. L-Glutamate 5-semialdehyde + NADP+ + H2O <=> L-Glutamate + NADPH + H+ (R13148, EC 1.2.1.88). Catalysed by RHH-type transcriptional regulator, proline utilization regulon repressor / proline dehydrogenase / delta 1-pyrroline-5-carboxylate dehydrogenase: YSS_08020.

## Further reactions
* L-Arginine => Agmatine. L-Arginine <=> Agmatine + CO2 (R00566, EC 4.1.1.19). Catalysed by arginine decarboxylase: YSS_03820.
* (S)-1-Pyrroline-5-carboxylate <=> L-Proline. L-Proline + NAD+ <=> (S)-1-Pyrroline-5-carboxylate + NADH + H+ (R01248, EC 1.5.1.2). Catalysed by pyrroline-5-carboxylate reductase: YSS_05830.
* Agmatine => N-Carbamoylputrescine. Agmatine + H2O <=> N-Carbamoylputrescine + Ammonia (R01416, EC 3.5.3.12). Catalysed by agmatine deiminase: YSS_04455.
* N-Carbamoylputrescine => Putrescine. N-Carbamoylputrescine + H2O <=> Putrescine + CO2 + Ammonia (R01152, EC 3.5.1.53). Catalysed by N-carbamoylputrescine amidase: YSS_04465.
* Agmatine => N1-[(S)-3-amino-3-carboxypropyl]agmatine. N1-[(S)-3-amino-3-carboxypropyl]agmatine + NADP+ + H2O <=> Agmatine + L-Aspartate 4-semialdehyde + NADPH + H+ (R13291, EC 1.5.1.55). Catalysed by carboxyaminopropylagmatine dehydrogenase: YSS_08785.
* N1-[(S)-3-amino-3-carboxypropyl]agmatine => N1-(3-Aminopropyl)agmatine. N1-[(S)-3-amino-3-carboxypropyl]agmatine <=> N1-(3-Aminopropyl)agmatine + CO2 (R13284, EC 4.1.1.127). Catalysed by carboxyaminopropylagmatine decarboxylase: YSS_08080.
* L-Glutamate 5-semialdehyde => L-Glutamate. L-Glutamate 5-semialdehyde + NAD+ + H2O <=> L-Glutamate + NADH + H+ (R00245, EC 1.2.1.88). Catalysed by RHH-type transcriptional regulator, proline utilization regulon repressor / proline dehydrogenase / delta 1-pyrroline-5-carboxylate dehydrogenase: YSS_08020.
* (S)-1-Pyrroline-5-carboxylate => L-Glutamate. (S)-1-Pyrroline-5-carboxylate + NAD+ + 2 H2O <=> L-Glutamate + NADH + H+ (R00707, EC 1.2.1.88). Catalysed by RHH-type transcriptional regulator, proline utilization regulon repressor / proline dehydrogenase / delta 1-pyrroline-5-carboxylate dehydrogenase: YSS_08020.
* L-1-Pyrroline-3-hydroxy-5-carboxylate => Hydroxyproline. Hydroxyproline + NAD+ <=> L-1-Pyrroline-3-hydroxy-5-carboxylate + NADH + H+ (R03291, EC 1.5.1.2). Catalysed by pyrroline-5-carboxylate reductase: YSS_05830.
* L-1-Pyrroline-3-hydroxy-5-carboxylate => Hydroxyproline. Hydroxyproline + NADP+ <=> L-1-Pyrroline-3-hydroxy-5-carboxylate + NADPH + H+ (R03293, EC 1.5.1.2). Catalysed by pyrroline-5-carboxylate reductase: YSS_05830.
* L-4-Hydroxyglutamate semialdehyde => L-erythro-4-Hydroxyglutamate. L-erythro-4-Hydroxyglutamate + NADH + H+ <=> L-4-Hydroxyglutamate semialdehyde + NAD+ + H2O (R05051, EC 1.2.1.88). Catalysed by RHH-type transcriptional regulator, proline utilization regulon repressor / proline dehydrogenase / delta 1-pyrroline-5-carboxylate dehydrogenase: YSS_08020.
* L-erythro-4-Hydroxyglutamate => (4R)-4-Hydroxy-2-oxoglutarate. L-erythro-4-Hydroxyglutamate + 2-Oxoglutarate <=> (4R)-4-Hydroxy-2-oxoglutarate + L-Glutamate (R05052, EC 2.6.1.1). Catalysed by aspartate aminotransferase: YSS_03810.
* L-1-Pyrroline-3-hydroxy-5-carboxylate => L-erythro-4-Hydroxyglutamate. L-1-Pyrroline-3-hydroxy-5-carboxylate + NAD+ + 2 H2O <=> L-erythro-4-Hydroxyglutamate + NADH + H+ (R04444, EC 1.2.1.88). Catalysed by RHH-type transcriptional regulator, proline utilization regulon repressor / proline dehydrogenase / delta 1-pyrroline-5-carboxylate dehydrogenase: YSS_08020.
* L-1-Pyrroline-3-hydroxy-5-carboxylate => L-erythro-4-Hydroxyglutamate. L-1-Pyrroline-3-hydroxy-5-carboxylate + NADP+ + 2 H2O <=> L-erythro-4-Hydroxyglutamate + NADPH + H+ (R04445, EC 1.2.1.88). Catalysed by RHH-type transcriptional regulator, proline utilization regulon repressor / proline dehydrogenase / delta 1-pyrroline-5-carboxylate dehydrogenase: YSS_08020.

## Modules complete in this genome
* Proline biosynthesis, glutamate => proline (M00015)
* Proline degradation, proline => glutamate (M00970)
